Starch and sucrose metabolism in Streptococcus pneumoniae EU NP05
Subsystem of AGORA2 Streptococcus pneumoniae EU NP05, a genome-scale metabolic model of Streptococcus pneumoniae EU NP05, version 2.01. It holds 20 reactions and 8 genes.

- Maltose + maltotriose => D-glucose + Maltotetraose in the cytosol. Amylomaltase (maltotriose) (EC 2.4.1.25), encoded by CN25_RS13255.
- H2O + alpha-Methyl-D-glucoside <=> D-glucose + methanol in the cytosol. beta-glucosidase (methyl-alpha-D-glucoside) (EC 3.2.1.21), encoded by CN25_RS04775 or CN25_RS12760.
- H2O + beta-Methylglucoside <=> D-glucose + methanol in the cytosol. beta-glucosidase (EC 3.2.1.21), encoded by CN25_RS12760 or CN25_RS04775.
- Maltose + Maltotetraose => D-glucose + maltopentaose in the cytosol. Amylomaltase (maltotetraose) (EC 2.4.1.25), encoded by CN25_RS13255.
- Maltose + maltopentaose => D-glucose + Maltohexaose in the cytosol. Amylomaltase (maltopentaose) (EC 2.4.1.25), encoded by CN25_RS13255.
- Maltose + Maltohexaose => D-glucose + maltoheptaose in the cytosol. Amylomaltase (maltohexaose) (EC 2.4.1.25), encoded by CN25_RS13255.
- maltoheptaose + phosphate <=> D-Glucose 1-phosphate + Maltohexaose in the cytosol. Maltodextrin phosphorylase (maltoheptaose) (EC 2.4.1.1), encoded by CN25_RS13250.
- maltopentaose + phosphate <=> D-Glucose 1-phosphate + Maltotetraose in the cytosol. Maltodextrin phosphorylase (maltopentaose) (EC 2.4.1.1), encoded by CN25_RS13250.
- Maltohexaose + phosphate <=> D-Glucose 1-phosphate + maltopentaose in the cytosol. Maltodextrin phosphorylase (maltohexaose) (EC 2.4.1.1), encoded by CN25_RS13250.
- glycogen, structure 2 (glycogenin-1,6-{7[1,4-Glc], 4[1,4-Glc]}) + 8 H2O => 8 D-glucose + glycogen, structure 4 (glycogenin-1,6-{2[1,4-Glc], [1,4-Glc]}) in the extracellular space. Alpha-Amylase, Extracellular (Glygn2 -> Glygn4), no gene assigned.
- glycogen, structure 4 (glycogenin-1,6-{2[1,4-Glc], [1,4-Glc]}) + H2O => D-glucose + glycogen, structure 5 (glycogenin-2[1,4-Glc]) in the extracellular space. Oligo-1, 6-Glucosidase (Glygn4 -> Glygn5), Extracellular, no gene assigned.
- glycogen, structure 5 (glycogenin-2[1,4-Glc]) + H2O => Tyr-194 of apo-glycogenin protein (primer for glycogen synthesis) + Maltose in the extracellular space. Glucoamylase, Extracellular (Glygn5 -> Malt), no gene assigned.
- cellobiose + H2O => 2 D-glucose in the cytosol. 1,4-beta-D-Glucan glucohydrolase (EC 3.2.1.21), encoded by CN25_RS12760 or CN25_RS04775.
- H2O + Sucrose 6-phosphate => D-Fructose + D-Glucose 6-phosphate in the cytosol. beta-fructofuranosidase (EC 3.2.1.26), no gene assigned.
- ADP alpha-D-glucoside(2-) => ADP + Glycogen + H+ in the cytosol. glycogen synthase (ADPGlc) (EC 2.4.1.21), encoded by CN25_RS08425.
- Glycogen + phosphate => D-Glucose 1-phosphate in the cytosol. glycogen phosphorylase, encoded by CN25_RS13250.
- H2O + Maltose => 2 D-glucose in the cytosol. Alpha-Glucosidase (EC 3.2.1.20), encoded by CN25_RS04935.
- H2O + Maltose 6-phosphate => D-Glucose 6-phosphate + D-glucose in the cytosol. maltose-6-phosphate hydrolase (EC 3.2.1.122), no gene assigned.
- Acetyl-CoA + Maltose <=> Acetyl-maltose + CoA in the cytosol. maltose O-acetyltransferase (EC 2.3.1.79), encoded by CN25_RS11470.
- H2O + alpha,alpha-Trehalose 6-phosphate => D-Glucose 6-phosphate + D-glucose in the cytosol. trehalose-6-phosphate hydrolase (EC 3.2.1.93), encoded by CN25_RS12045.

Genes: CN25_RS13255, CN25_RS12760, CN25_RS04775, CN25_RS13250, CN25_RS08425, CN25_RS04935, CN25_RS11470, CN25_RS12045